# Novobiocin biosynthesis - Rhodococcus sp. B7740
KEGG pathway rhb00401
Organism: Rhodococcus sp. B7740 (Prokaryotes > Bacteria > Actinomycetota > Rhodococcus)
Derived from the reference map by orthology, which does not show that the pathway is active here.
Class: Metabolism > Biosynthesis of other secondary metabolites

## Reactions
- L-Tyrosine <=> 3-(4-Hydroxyphenyl)pyruvate. L-Tyrosine + 2-Oxoglutarate <=> 3-(4-Hydroxyphenyl)pyruvate + L-Glutamate (R00734, EC 2.6.1.9). Catalysed by histidinol-phosphate aminotransferase: NY08_607, NY08_762, NY08_3957.
- Prephenate => 3-(4-Hydroxyphenyl)pyruvate. Prephenate + NAD+ <=> 3-(4-Hydroxyphenyl)pyruvate + CO2 + NADH + H+ (R01728, EC 1.3.1.12). Catalysed by prephenate dehydrogenase: NY08_4113.
